glutathione-mediated detoxification I in an organism or community that the file does not name
Subsystem of bin_134 (David-Lee86/min-com-choc), a genome-scale metabolic model of an organism or community that the file does not name. It holds 8 reactions and 11 genes.

1. glutathione transferase (GSHTRAN-RXN)
   glutathione + RX => a glutathione-S-conjugate + Halide  (cytosol)
   Genes: (bin_134_contig49_814_978_+) or (bin_134_contig70_87_1151_+) or (bin_134_contig49_1475_1717_+) or (bin_134_contig49_1125_1340_+) or (bin_134_contig46_10445_10777_-) or (bin_134_contig496_5642_5914_+)

2. RXN-6641
   a glutathione-S-conjugate + H2O => an (L-cysteinylglycine)-S-conjugate + L-glutamate  (cytosol)
   Genes: (bin_134_contig665_15052_15348_+) or (bin_134_contig665_14604_15107_+)

3. RXN-6642
   an (L-cysteinylglycine)-S-conjugate + H2O => an L-cysteine-S-conjugate + glycine  (cytosol)

4. acetyl-CoA:S-substituted L-cysteine N-acetyltransferase (2.3.1.80-RXN)
   an L-cysteine-S-conjugate + acetyl-CoA => a mercapturate + coenzyme A + H+  (cytosol)

5. RXN-15582
   an L-cysteine-S-conjugate => a thiol + 2-aminoprop-2-enoate  (cytosol)

6. RXN-15124
   2-aminoprop-2-enoate => 2-iminopropanoate  (cytosol)

7. RXN-15127
   2-iminopropanoate + H2O => pyruvate + ammonium  (cytosol)

8. ABC-type glutathione S-conjugate transporter (TRANS-RXN-358)
   a glutathione-S-conjugate [cytosol] + ATP [cytosol] + H2O [cytosol] => a glutathione-S-conjugate [extracellular] + ADP [cytosol] + phosphate [cytosol] + H+ [cytosol]
   Genes: (bin_134_contig505_4319_4465_+) or (bin_134_contig505_2072_3187_+) or (bin_134_contig505_3423_3908_+)